Carbon metabolism - Corynebacterium pseudotuberculosis 48252
KEGG pathway cpse01200
Organism: Corynebacterium pseudotuberculosis 48252 (Prokaryotes > Bacteria > Actinomycetota > Corynebacterium)
The steps and any description are KEGG's general ones. This genome's genes are matched to them by orthology.
Class: Pathway map

Carbon metabolism is the most basic aspect of life. This map presents an overall view of central carbon metabolism, where the number of carbons is shown for each compound denoted by a circle, excluding a cofactor (CoA, CoM, THF, or THMPT) that is replaced by an asterisk. The map contains carbon utilization pathways of glycolysis (map00010), pentose phosphate pathway (map00030), and citrate cycle (map00020), and six known carbon fixation pathways (map00710 and map00720) as well as some pathways of methane metabolism (map00680). The six carbon fixation pathways are: (1) reductive pentose phosphate cycle (Calvin cycle) in plants and cyanobacteria that perform oxygenic photosynthesis, (2) reductive citrate cycle in photosynthetic green sulfur bacteria and some chemolithoautotrophs, (3) 3-hydroxypropionate bi-cycle in photosynthetic green nonsulfur bacteria, two variants of 4-hydroxybutyrate pathways in Crenarchaeota called (4) hydroxypropionate-hydroxybutyrate cycle and (5) dicarboxylate-hydroxybutyrate cycle, and (6) reductive acetyl-CoA pathway in methanogenic bacteria.

Pentose phosphate pathway (Pentose phosphate cycle) (module M00004, complete in this genome):
Step 1: beta-D-Glucose 6-phosphate => D-Glucono-1,5-lactone 6-phosphate. beta-D-Glucose 6-phosphate + NADP+ <=> D-Glucono-1,5-lactone 6-phosphate + NADPH + H+ (R02736, EC 1.1.1.363, 1.1.1.49). Catalysed by glucose-6-phosphate 1-dehydrogenase: CPTA_01673. Alternatively: beta-D-Glucose 6-phosphate + NAD+ <=> D-Glucono-1,5-lactone 6-phosphate + NADH + H+ (R10907, EC 1.1.1.363). Catalysed by glucose-6-phosphate 1-dehydrogenase: CPTA_01673.
Step 2: D-Glucono-1,5-lactone 6-phosphate => 6-Phospho-D-gluconate. D-Glucono-1,5-lactone 6-phosphate + H2O <=> 6-Phospho-D-gluconate (R02035, EC 3.1.1.31). Catalysed by 6-phosphogluconolactonase: CPTA_01675.
Step 3: 6-Phospho-D-gluconate => D-Ribulose 5-phosphate. 6-Phospho-D-gluconate + NADP+ <=> D-Ribulose 5-phosphate + CO2 + NADPH + H+ (R01528, EC 1.1.1.44). Catalysed by 6-phosphogluconate dehydrogenase: CPTA_01576. Alternatively: 6-Phospho-D-gluconate + NAD+ <=> D-Ribulose 5-phosphate + CO2 + NADH + H+ (R10221, EC 1.1.1.343). Catalysed by 6-phosphogluconate dehydrogenase: CPTA_01576.
Step 4: D-Ribulose 5-phosphate <=> D-Xylulose 5-phosphate (R01529, EC 5.1.3.1). Catalysed by ribulose-phosphate 3-epimerase: CPTA_01690.
Step 5: From the product of step 3: D-Ribulose 5-phosphate <=> D-Ribose 5-phosphate. D-Ribose 5-phosphate <=> D-Ribulose 5-phosphate (R01056, EC 5.3.1.6). Catalysed by ribose 5-phosphate isomerase B: CPTA_02200.
Step 6: D-Ribose 5-phosphate + D-Xylulose 5-phosphate <=> Sedoheptulose 7-phosphate + D-Glyceraldehyde 3-phosphate. Sedoheptulose 7-phosphate + D-Glyceraldehyde 3-phosphate <=> D-Ribose 5-phosphate + D-Xylulose 5-phosphate (R01641, EC 2.2.1.1). Catalysed by transketolase: CPTA_01671.
Step 7: Sedoheptulose 7-phosphate + D-Glyceraldehyde 3-phosphate <=> D-Erythrose 4-phosphate + D-Fructose 6-phosphate (R08575, EC 2.2.1.2). Catalysed by transaldolase: CPTA_01672.
Step 8: D-Erythrose 4-phosphate + D-Xylulose 5-phosphate <=> D-Fructose 6-phosphate + D-Glyceraldehyde 3-phosphate. D-Fructose 6-phosphate + D-Glyceraldehyde 3-phosphate <=> D-Erythrose 4-phosphate + D-Xylulose 5-phosphate (R01067, EC 2.2.1.1). Catalysed by transketolase: CPTA_01671.
Step 9: D-Fructose 6-phosphate <=> alpha-D-Glucose 6-phosphate. alpha-D-Glucose 6-phosphate <=> D-Fructose 6-phosphate (R13199, EC 5.3.1.9). Catalysed by glucose-6-phosphate isomerase: CPTA_01190.
Step 10: alpha-D-Glucose 6-phosphate <=> beta-D-Glucose 6-phosphate (R02739, EC 5.3.1.9). Catalysed by glucose-6-phosphate isomerase: CPTA_01190.

Glycolysis (Embden-Meyerhof pathway), glucose => pyruvate (module M00001, complete in this genome):
Step 1: alpha-D-Glucose => alpha-D-Glucose 6-phosphate. ATP + alpha-D-Glucose <=> ADP + alpha-D-Glucose 6-phosphate (R01786, EC 2.7.1.2). Catalysed by glucokinase: CPTA_00472, CPTA_02002. Alternatively: Polyphosphate + alpha-D-Glucose <=> Polyphosphate + alpha-D-Glucose 6-phosphate (R02189, EC 2.7.1.63). Catalysed by polyphosphate glucokinase: CPTA_01784.
Step 2: alpha-D-Glucose 6-phosphate <=> D-Fructose 6-phosphate. Reaction R13199 (CPTA_01190), as in step 9 of module M00004.
Step 3: D-Fructose 6-phosphate => D-Fructose 1,6-bisphosphate. ATP + D-Fructose 6-phosphate <=> ADP + D-Fructose 1,6-bisphosphate (R00756, EC 2.7.1.11). Catalysed by ATP-dependent phosphofructokinase / diphosphate-dependent phosphofructokinase: CPTA_01439.
Step 4: D-Fructose 1,6-bisphosphate <=> Glycerone phosphate + D-Glyceraldehyde 3-phosphate (R01068, EC 4.1.2.13). Catalysed by fructose-bisphosphate aldolase, class II: CPTA_00244.
Step 5: Glycerone phosphate <=> D-Glyceraldehyde 3-phosphate. D-Glyceraldehyde 3-phosphate <=> Glycerone phosphate (R01015, EC 5.3.1.1). Catalysed by triosephosphate isomerase (TIM): CPTA_01678.
Step 6: D-Glyceraldehyde 3-phosphate <=> 3-Phospho-D-glyceroyl phosphate. D-Glyceraldehyde 3-phosphate + Orthophosphate + NAD+ <=> 3-Phospho-D-glyceroyl phosphate + NADH + H+ (R01061, EC 1.2.1.12). Catalysed by glyceraldehyde 3-phosphate dehydrogenase (phosphorylating): CPTA_01245, CPTA_01680.
Step 7: 3-Phospho-D-glyceroyl phosphate <=> 3-Phospho-D-glycerate. ATP + 3-Phospho-D-glycerate <=> ADP + 3-Phospho-D-glyceroyl phosphate (R01512, EC 2.7.2.3). Catalysed by phosphoglycerate kinase: CPTA_01679.
Step 8: 3-Phospho-D-glycerate <=> 2-Phospho-D-glycerate. 2-Phospho-D-glycerate <=> 3-Phospho-D-glycerate (R01518, EC 5.4.2.11). Catalysed by 2,3-bisphosphoglycerate-dependent phosphoglycerate mutase: CPTA_00789.
Step 9: 2-Phospho-D-glycerate <=> Phosphoenolpyruvate. 2-Phospho-D-glycerate <=> Phosphoenolpyruvate + H2O (R00658, EC 4.2.1.11). Catalysed by enolase 1/2/3: CPTA_01266.
Step 10: Phosphoenolpyruvate => Pyruvate. ATP + Pyruvate <=> ADP + Phosphoenolpyruvate (R00200, EC 2.7.1.40). Catalysed by pyruvate kinase: CPTA_01931.

Citrate cycle (TCA cycle, Krebs cycle) (module M00009, complete in this genome):
Step 1: Acetyl-CoA + Oxaloacetate <=> Citrate. Citrate + CoA <=> Acetyl-CoA + H2O + Oxaloacetate (R00351, EC 2.3.3.1). Catalysed by citrate synthase: CPTA_01154.
Step 2: Citrate => Isocitrate. Citrate <=> cis-Aconitate + H2O (R01325, EC 4.2.1.3). Catalysed by aconitate hydratase: CPTA_01650. Then: Isocitrate <=> cis-Aconitate + H2O (R01900, EC 4.2.1.3). Catalysed by aconitate hydratase: CPTA_01650. Alternatively: Citrate <=> Isocitrate (R01324, EC 4.2.1.3). Catalysed by aconitate hydratase: CPTA_01650.
Step 3: Isocitrate => 2-Oxoglutarate. Isocitrate + NADP+ <=> Oxalosuccinate + NADPH + H+ (R01899, EC 1.1.1.42). Catalysed by isocitrate dehydrogenase: CPTA_01002. Then: Oxalosuccinate <=> 2-Oxoglutarate + CO2 (R00268, EC 1.1.1.42). Catalysed by isocitrate dehydrogenase: CPTA_01002. Alternatively: Isocitrate + NADP+ <=> 2-Oxoglutarate + CO2 + NADPH + H+ (R00267, EC 1.1.1.42). Catalysed by isocitrate dehydrogenase: CPTA_01002.
Step 4: 2-Oxoglutarate + Enzyme N6-(lipoyl)lysine => [Dihydrolipoyllysine-residue succinyltransferase] S-succinyldihydrolipoyllysine. 2-Oxoglutarate + Thiamin diphosphate <=> 3-Carboxy-1-hydroxypropyl-ThPP + CO2 (R00621, EC 1.2.4.2). Catalysed by multifunctional 2-oxoglutarate metabolism enzyme: CPTA_01353. Then: 3-Carboxy-1-hydroxypropyl-ThPP + Enzyme N6-(lipoyl)lysine <=> [Dihydrolipoyllysine-residue succinyltransferase] S-succinyldihydrolipoyllysine + Thiamin diphosphate (R03316, EC 1.2.4.2). Catalysed by multifunctional 2-oxoglutarate metabolism enzyme: CPTA_01353. Alternatively: 2-Oxoglutarate + Enzyme N6-(lipoyl)lysine <=> [Dihydrolipoyllysine-residue succinyltransferase] S-succinyldihydrolipoyllysine + CO2 (R01700, EC 1.2.4.2). Catalysed by multifunctional 2-oxoglutarate metabolism enzyme: CPTA_01353.
Step 5: [Dihydrolipoyllysine-residue succinyltransferase] S-succinyldihydrolipoyllysine => Succinyl-CoA + Enzyme N6-(dihydrolipoyl)lysine. Succinyl-CoA + Enzyme N6-(dihydrolipoyl)lysine <=> CoA + [Dihydrolipoyllysine-residue succinyltransferase] S-succinyldihydrolipoyllysine (R02570, EC 2.3.1.61). Catalysed by multifunctional 2-oxoglutarate metabolism enzyme: CPTA_01353.
Step 6: Enzyme N6-(dihydrolipoyl)lysine => Enzyme N6-(lipoyl)lysine. Enzyme N6-(dihydrolipoyl)lysine + NAD+ <=> Enzyme N6-(lipoyl)lysine + NADH + H+ (R07618, EC 1.8.1.4). Catalysed by dihydrolipoyl dehydrogenase: CPTA_00771.
Step 7: Succinyl-CoA <=> Succinate. Succinyl-CoA + Acetate <=> Acetyl-CoA + Succinate (R10343, EC 2.8.3.18). Catalysed by succinyl-CoA:acetate CoA-transferase: CPTA_00084.
Step 8: Succinate <=> Fumarate. Quinone + Succinate <=> Hydroquinone + Fumarate (R02164, EC 1.3.5.1). Catalysed by succinate dehydrogenase flavoprotein subunit: CPTA_00774; succinate dehydrogenase iron-sulfur subunit: CPTA_00775; succinate dehydrogenase cytochrome b subunit: CPTA_00773.
Step 9: Fumarate <=> (S)-Malate. (S)-Malate <=> Fumarate + H2O (R01082, EC 4.2.1.2). Catalysed by fumarate hydratase, class II: CPTA_01291.
Step 10: (S)-Malate => Oxaloacetate. (S)-Malate + NAD+ <=> Oxaloacetate + NADH + H+ (R00342, EC 1.1.1.37). Catalysed by malate dehydrogenase: CPTA_02190. Alternatively: (S)-Malate + Quinone <=> Oxaloacetate + Hydroquinone (R00361, EC 1.1.5.4). Catalysed by malate dehydrogenase (quinone): CPTA_01872.

Glycine cleavage system (module M00621, complete in this genome):
Step 1: Glycine + Lipoylprotein <=> [Protein]-S8-aminomethyldihydrolipoyllysine + CO2 (R03425, EC 1.4.4.2). Catalysed by glycine cleavage system P protein (glycine dehydrogenase): CPTA_02023.
Step 2: [Protein]-S8-aminomethyldihydrolipoyllysine + Tetrahydrofolate <=> Dihydrolipoylprotein + 5,10-Methylenetetrahydrofolate + Ammonia (R04125, EC 2.1.2.10). Catalysed by glycine cleavage system T protein (aminomethyltransferase): CPTA_02024.
Step 3: Dihydrolipoylprotein => Lipoylprotein. Dihydrolipoylprotein + NAD+ <=> Lipoylprotein + NADH + H+ (R03815, EC 1.8.1.4). Catalysed by dihydrolipoyl dehydrogenase: CPTA_00771.
Step 4: From the substrate of step 2: Glycine + Tetrahydrofolate => Ammonia + 5,10-Methylenetetrahydrofolate. Glycine + Tetrahydrofolate + NAD+ <=> 5,10-Methylenetetrahydrofolate + Ammonia + CO2 + NADH + H+ (R01221, EC 1.4.1.27). Catalysed by glycine cleavage system P protein (glycine dehydrogenase): CPTA_02023; dihydrolipoyl dehydrogenase: CPTA_00771; glycine cleavage system T protein (aminomethyltransferase): CPTA_02024; glycine cleavage system H protein: CPTA_02025.

Serine biosynthesis, glycerate-3P => serine (module M00020, complete in this genome):
Step 1: 3-Phospho-D-glycerate => 3-Phosphonooxypyruvate. 3-Phospho-D-glycerate + NAD+ <=> 3-Phosphonooxypyruvate + NADH + H+ (R01513, EC 1.1.1.95). Catalysed by D-3-phosphoglycerate dehydrogenase / 2-oxoglutarate reductase: CPTA_01459.
Step 2: 3-Phosphonooxypyruvate => O-Phospho-L-serine. O-Phospho-L-serine + 2-Oxoglutarate <=> 3-Phosphonooxypyruvate + L-Glutamate (R04173, EC 2.6.1.52). Catalysed by phosphoserine aminotransferase: CPTA_01153.
Step 3: O-Phospho-L-serine => L-Serine. O-Phospho-L-serine + H2O <=> L-Serine + Orthophosphate (R00582, EC 3.1.3.3). Catalysed by phosphoserine phosphatase: CPTA_00036.

Propanoyl-CoA metabolism, propanoyl-CoA => succinyl-CoA (module M00741, complete in this genome):
Step 1: Propanoyl-CoA => (S)-Methylmalonyl-CoA. ATP + Propanoyl-CoA + HCO3- <=> ADP + Orthophosphate + (S)-Methylmalonyl-CoA (R01859, EC 6.4.1.3). Catalysed by acetyl-CoA/propionyl-CoA/long-chain acyl-CoA carboxylase, biotin carboxylase, biotin carboxyl carrier protein: CPTA_01023; propionyl-CoA/long-chain acyl-CoA carboxylase carboxyl transferase subunit: CPTA_01035, CPTA_01036; acyl-CoA carboxylase epsilon subunit: CPTA_01033.
Step 2: (S)-Methylmalonyl-CoA => (R)-Methylmalonyl-CoA. (R)-Methylmalonyl-CoA <=> (S)-Methylmalonyl-CoA (R02765, EC 5.1.99.1). Catalysed by methylmalonyl-CoA/ethylmalonyl-CoA epimerase: CPTA_01410.
Step 3: (R)-Methylmalonyl-CoA <=> Succinyl-CoA (R00833, EC 5.4.99.2). Catalysed by methylmalonyl-CoA mutase: CPTA_01639, CPTA_01640.

Cysteine biosynthesis, serine => cysteine (module M00021, complete in this genome):
Step 1: L-Serine => O-Acetyl-L-serine. L-Serine + Acetyl-CoA <=> O-Acetyl-L-serine + CoA (R00586, EC 2.3.1.30). Catalysed by serine O-acetyltransferase: CPTA_00077.
Step 2: O-Acetyl-L-serine + Hydrogen sulfide => L-Cysteine. O-Acetyl-L-serine + Hydrogen sulfide <=> L-Cysteine + Acetate (R00897, EC 2.5.1.47). Catalysed by cysteine synthase: CPTA_00076.

Phosphate acetyltransferase-acetate kinase pathway, acetyl-CoA => acetate (module M00579, complete in this genome):
Step 1: Acetyl-CoA <=> Acetyl phosphate. Acetyl-CoA + Orthophosphate <=> CoA + Acetyl phosphate (R00230, EC 2.3.1.8). Catalysed by phosphate acetyltransferase: CPTA_00215.
Step 2: Acetyl phosphate <=> Acetate. ATP + Acetate <=> ADP + Acetyl phosphate (R00315, EC 2.7.2.1). Catalysed by acetate kinase: CPTA_00214.

Reductive pentose phosphate cycle (Calvin cycle) (module M00165, partly present):
Step 1: CO2 + D-Ribulose 1,5-bisphosphate => 3-Phospho-D-glycerate. Reaction R00024. No gene is listed for this step.
Step 2: 3-Phospho-D-glycerate <=> 3-Phospho-D-glyceroyl phosphate. Reaction R01512 (CPTA_01679), as in step 7 of module M00001.
Step 3: 3-Phospho-D-glyceroyl phosphate <=> D-Glyceraldehyde 3-phosphate. Reaction R01061 (CPTA_01245, CPTA_01680), as in step 6 of module M00001.
Step 4: D-Glyceraldehyde 3-phosphate <=> Glycerone phosphate. Reaction R01015 (CPTA_01678), as in step 5 of module M00001.
Step 5: D-Glyceraldehyde 3-phosphate + Glycerone phosphate <=> D-Fructose 1,6-bisphosphate. Reaction R01068 (CPTA_00244), as in step 4 of module M00001.
Step 6: D-Fructose 1,6-bisphosphate => D-Fructose 6-phosphate. D-Fructose 1,6-bisphosphate + H2O <=> D-Fructose 6-phosphate + Orthophosphate (R00762, EC 3.1.3.11). Catalysed by fructose-1,6-bisphosphatase II: CPTA_01292.
Step 7: D-Fructose 6-phosphate + D-Glyceraldehyde 3-phosphate <=> D-Erythrose 4-phosphate + D-Xylulose 5-phosphate. Reaction R01067 (CPTA_01671), as in step 8 of module M00004.
Step 8: D-Erythrose 4-phosphate + Glycerone phosphate => Sedoheptulose 1,7-bisphosphate. Sedoheptulose 1,7-bisphosphate <=> Glycerone phosphate + D-Erythrose 4-phosphate (R01829, EC 4.1.2.13). Catalysed by fructose-bisphosphate aldolase, class II: CPTA_00244.
Step 9: From the product of step 7: D-Erythrose 4-phosphate + D-Fructose 6-phosphate <=> Sedoheptulose 7-phosphate + D-Glyceraldehyde 3-phosphate. Reaction R08575 (CPTA_01672), as in step 7 of module M00004.
Step 10: From the product of step 8: Sedoheptulose 1,7-bisphosphate => Sedoheptulose 7-phosphate. Reaction R01845. No gene is listed for this step.
Step 11: Sedoheptulose 7-phosphate + D-Glyceraldehyde 3-phosphate <=> D-Ribose 5-phosphate + D-Xylulose 5-phosphate. Reaction R01641 (CPTA_01671), as in step 6 of module M00004.
Step 12: D-Ribose 5-phosphate <=> D-Ribulose 5-phosphate. Reaction R01056 (CPTA_02200), as in step 5 of module M00004.
Step 13: From the product of step 11: D-Xylulose 5-phosphate <=> D-Ribulose 5-phosphate. Reaction R01529 (CPTA_01690), as in step 4 of module M00004.
Step 14: D-Ribulose 5-phosphate => D-Ribulose 1,5-bisphosphate. Reaction R01523. No gene is listed for this step.

Further reactions:
Acetyl-CoA => Malonyl-CoA. ATP + Acetyl-CoA + HCO3- <=> ADP + Orthophosphate + Malonyl-CoA (R00742, EC 6.4.1.2). Catalysed by acetyl-CoA/propionyl-CoA/long-chain acyl-CoA carboxylase, biotin carboxylase, biotin carboxyl carrier protein: CPTA_01023.
Phosphoenolpyruvate => Oxaloacetate. Orthophosphate + Oxaloacetate <=> H2O + Phosphoenolpyruvate + CO2 (R00345, EC 4.1.1.31). Catalysed by phosphoenolpyruvate carboxylase: CPTA_01677.
(2S)-Ethylmalonyl-CoA <=> (2R)-Ethylmalonyl-CoA (R09979, EC 5.1.99.1). Catalysed by methylmalonyl-CoA/ethylmalonyl-CoA epimerase: CPTA_01410.
Pyruvate => Oxaloacetate. ATP + Pyruvate + HCO3- <=> ADP + Orthophosphate + Oxaloacetate (R00344, EC 6.4.1.1). Catalysed by pyruvate carboxylase: CPTA_01020.
Hydrogen peroxide => Oxygen. 2 Hydrogen peroxide <=> Oxygen + 2 H2O (R00009, EC 1.11.1.6). Catalysed by catalase: CPTA_00705.
Glycine => L-Serine. 5,10-Methylenetetrahydrofolate + Glycine + H2O <=> Tetrahydrofolate + L-Serine (R00945, EC 2.1.2.1). Catalysed by glycine hydroxymethyltransferase: CPTA_01282.
Formate + Tetrahydrofolate => 10-Formyltetrahydrofolate. Tetrahydrofolate + Formate + ATP <=> ADP + Orthophosphate + 10-Formyltetrahydrofolate (R00943, EC 6.3.4.3). Catalysed by formate--tetrahydrofolate ligase: CPTA_01613.
10-Formyltetrahydrofolate => 5,10-Methenyltetrahydrofolate. 5,10-Methenyltetrahydrofolate + H2O <=> 10-Formyltetrahydrofolate + H+ (R01655, EC 3.5.4.9). Catalysed by methylenetetrahydrofolate dehydrogenase (NADP+) / methenyltetrahydrofolate cyclohydrolase: CPTA_00990.
5,10-Methenyltetrahydrofolate => 5,10-Methylenetetrahydrofolate. 5,10-Methylenetetrahydrofolate + NADP+ <=> 5,10-Methenyltetrahydrofolate + NADPH (R01220, EC 1.5.1.5). Catalysed by methylenetetrahydrofolate dehydrogenase (NADP+) / methenyltetrahydrofolate cyclohydrolase: CPTA_00990.
5,10-Methylenetetrahydrofolate => 5-Methyltetrahydrofolate. 5-Methyltetrahydrofolate + NAD+ <=> 5,10-Methylenetetrahydrofolate + NADH + H+ (R07168, EC 1.5.1.54). Catalysed by methylenetetrahydrofolate reductase (NADH): CPTA_01993.
D-Ribose 5-phosphate <=> 5-Phospho-alpha-D-ribose 1-diphosphate. ATP + D-Ribose 5-phosphate <=> AMP + 5-Phospho-alpha-D-ribose 1-diphosphate (R01049, EC 2.7.6.1). Catalysed by ribose-phosphate pyrophosphokinase: CPTA_01257.
(Z)-But-2-ene-1,2,3-tricarboxylate <=> (2S,3R)-3-Hydroxybutane-1,2,3-tricarboxylate. (2S,3R)-3-Hydroxybutane-1,2,3-tricarboxylate <=> (Z)-But-2-ene-1,2,3-tricarboxylate + H2O (R04425, EC 4.2.1.99). Catalysed by aconitate hydratase A / 2-methylisocitrate dehydratase: CPTA_01650.
Pyruvate => Acetyl-CoA. Pyruvate + CoA + NAD+ <=> Acetyl-CoA + CO2 + NADH + H+ (R00209, EC 1.2.1.104). Catalysed by pyruvate dehydrogenase E1 component: CPTA_02091; dihydrolipoyl dehydrogenase: CPTA_00771; pyruvate dehydrogenase E2 component (dihydrolipoyllysine-residue acetyltransferase): CPTA_02022.
2-Oxoglutarate => Succinyl-CoA. 2-Oxoglutarate + CoA + NAD+ <=> Succinyl-CoA + CO2 + NADH + H+ (R08549, EC 1.2.1.105). Catalysed by dihydrolipoyl dehydrogenase: CPTA_00771; multifunctional 2-oxoglutarate metabolism enzyme: CPTA_01353.
alpha-D-Glucose 6-phosphate <=> beta-D-Fructose 6-phosphate (R02740, EC 5.3.1.9). Catalysed by glucose-6-phosphate isomerase: CPTA_01190.
L-Serine => Ammonia + Pyruvate. L-Serine <=> Pyruvate + Ammonia (R00220, EC 4.3.1.17, 4.3.1.19). Catalysed by L-serine dehydratase: CPTA_00901, CPTA_01731; threonine dehydratase: CPTA_01959.
D-Gluconic acid => 6-Phospho-D-gluconate. ATP + D-Gluconic acid <=> ADP + 6-Phospho-D-gluconate (R01737, EC 2.7.1.12). Catalysed by gluconokinase: CPTA_00667.

Modules complete in this genome:
Serine biosynthesis, glycerate-3P => serine (M00020)
Cysteine biosynthesis, serine => cysteine (M00021)
Citrate cycle, first carbon oxidation, oxaloacetate => 2-oxoglutarate (M00010)
Citrate cycle, second carbon oxidation, 2-oxoglutarate => oxaloacetate (M00011)
Glycolysis, core module involving three-carbon compounds (M00002)
Pentose phosphate pathway (Pentose phosphate cycle) (M00004)
PRPP biosynthesis, ribose-5P => PRPP (M00005)
Pentose phosphate pathway, oxidative phase, glucose-6P => ribulose-5P (M00006)
Glycolysis (Embden-Meyerhof pathway), glucose => pyruvate (M00001)
Pentose phosphate pathway, non-oxidative phase, fructose-6P => ribose-5P (M00007)
Citrate cycle (TCA cycle, Krebs cycle) (M00009)
Propanoyl-CoA metabolism, propanoyl-CoA => succinyl-CoA (M00741)
Glycine cleavage system (M00621)
Phosphate acetyltransferase-acetate kinase pathway, acetyl-CoA => acetate (M00579)
CAM (Crassulacean acid metabolism), dark (M00168)
Pyruvate oxidation, pyruvate => acetyl-CoA (M00307)
